De Novo Triacylglycerol Biosynthesis TG(22:0/22:6(4Z,7Z,10Z,13Z,16Z,19Z)/18:4(6Z,9Z,12Z,15Z)) (SMP0020067, PW020942)

Organism: Homo sapiens
Category: Metabolic

Summary
A triglyceride (TG, triacylglycerol, TAG, or triacylglyceride) is an ester derived from glycerol and three fatty acids. Triglycerides are the main constituents of body fat in humans and other animals, as well as vegetable fat. They are also present in the blood to enable the bidirectional transference of adipose fat and blood glucose from the liver, and are a major component of human skin oils. (Wikipedia) De novo biosynthesis of triglycerides is also known as the phosphatidic acid pathway, and it is mainly associated with the liver and adipose tissue. All membrane-localized enzymes are coloured dark green in the image. First, dihydroxyacetone phosphate (or glycerone phosphate) from glycolysis is used by the cytosolic enzyme glycerol-3-phosphate dehydrogenase [NAD(+)] to synthesize sn-glycerol 3-phosphate. Second, the mitochondrial outer membrane enzyme glycerol-3-phosphate acyltransferase esterifies an acyl-group to the sn-1 position of sn-glycerol 3-phosphate to form 1-acyl-sn-glycerol 3-phosphate (lysophosphatidic acid or LPA). The next three steps are localized to the endoplasmic reticulum membrane. The enzyme 1-acyl-sn-glycerol-3-phosphate acyltransferase converts LPA into phosphatidic acid (1,2-diacyl-sn-glycerol 3-phosphate) by esterifying an acyl-group to the sn-2 position of the glycerol backbone. Next, magnesium-dependent phosphatidate phosphatase catalyzes the conversion of phosphatidic acid into diacylglycerol. Last, the enzyme diacylglycerol O-acyltransferase synthesizes triacylglycerol from diacylglycerol and a fatty acyl-CoA.

Proteins
Glycerol-3-phosphate acyltransferase 1, mitochondrial (GPAM, Q9HCL2); Glycerol-3-phosphate dehydrogenase [NAD(+)], cytoplasmic (GPD1, P21695); 1-acyl-sn-glycerol-3-phosphate acyltransferase alpha (AGPAT1, Q99943); Diacylglycerol O-acyltransferase 1 (DGAT1, O75907); Phosphatidate phosphatase LPIN1 (LPIN1, Q14693)

Metabolites
Coenzyme A; DG(22:0/22:6(4Z,7Z,10Z,13Z,16Z,19Z)/0:0); Dihydroxyacetone phosphate; Docosahexaenoyl-CoA; Docosanoyl-CoA; Glycerol 3-phosphate; Hydrogen Ion; LPA(22:0/0:0); NAD; NADH; PA(22:0/22:6(4Z,7Z,10Z,13Z,16Z,19Z)); Phosphate; Stearidonoyl-CoA; TG(22:0/22:6(4Z,7Z,10Z,13Z,16Z,19Z)/18:4(6Z,9Z,12Z,15Z)); Water

Reactions
1. NADH + Dihydroxyacetone phosphate + Hydrogen Ion => NAD + Glycerol 3-phosphate; catalysed by Glycerol-3-phosphate dehydrogenase [NAD(+)], cytoplasmic (GPD1)
2. Docosanoyl-CoA + Glycerol 3-phosphate => Coenzyme A + LPA(22:0/0:0); catalysed by Glycerol-3-phosphate acyltransferase 1, mitochondrial (GPAM)
3. Docosahexaenoyl-CoA + LPA(22:0/0:0) => Coenzyme A + PA(22:0/22:6(4Z,7Z,10Z,13Z,16Z,19Z)); catalysed by 1-acyl-sn-glycerol-3-phosphate acyltransferase alpha (AGPAT1)
4. Water + PA(22:0/22:6(4Z,7Z,10Z,13Z,16Z,19Z)) => DG(22:0/22:6(4Z,7Z,10Z,13Z,16Z,19Z)/0:0) + Phosphate; catalysed by Phosphatidate phosphatase LPIN1 (LPIN1)
5. DG(22:0/22:6(4Z,7Z,10Z,13Z,16Z,19Z)/0:0) + Stearidonoyl-CoA => Coenzyme A + TG(22:0/22:6(4Z,7Z,10Z,13Z,16Z,19Z)/18:4(6Z,9Z,12Z,15Z)); catalysed by Diacylglycerol O-acyltransferase 1 (DGAT1)

Linked pathways
Glycolysis via Dihydroxyacetone phosphate

References
PMID 18238778, PMID 21873652, PMID 16214399, PMID 8944226, PMID 24549054, PMID 7772607, PMID 14702039, PMID 17974005